Lactobacillus agilis strain UMNLA2 (Tjmoutinho/Lactobacillus), a genome-scale metabolic model of Ligilactobacillus agilis: subsystems with one or two reactions
The model file names no subsystems; reactions are grouped by the subsystem or pathway that their identifiers have in BiGG, VMH, KEGG or MetaCyc, so a group may be only a fragment of its pathway.

- H2O + NAD + trans-2-Methyl-5-isopropylhexa-2,5-dienal <=> NADH + 2 H+ + trans-2-Methyl-5-isopropylhexa-2,5-dienoic acid in the cytosol. trans-2-Methyl-5-isopropylhexa-2,5-dienal dehydrogenase (EC 1.2.1.-), encoded by 1601_._15_._peg_._1360.
- H2O + NAD + cis-2-Methyl-5-isopropylhexa-2,5-dienal <=> NADH + 2 H+ + cis-2-Methyl-5-isopropylhexa-2,5-dienoic acid in the cytosol. cis-2-Methyl-5-isopropylhexa-2,5-dienal dehydrogenase (EC 1.2.1.-), encoded by 1601_._15_._peg_._1360.
Subsystem: Limonene and pinene degradation

- S-Ribosylhomocysteine => Homocysteine + 4-5-dihydroxy-2-3-pentanedione in the cytosol. S-ribosylhomocysteine lyase (EC 4.4.1.21), encoded by 1601_._15_._peg_._1160 or 1601_._15_._peg_._1846.
Subsystem: S-adenosyl-L-methionine cycle I

- H2O + H+ + Guanosine <=> NH3 + Xanthosine in the cytosol. Guanosine aminohydrolase (EC 3.5.4.15), encoded by 1601_._15_._peg_._452.
Subsystem: superpathway of purines degradation in plants

- Glycerol-3-phosphate + Ubiquinone-8 => Glycerone-phosphate + Ubiquinol-8 in the cytosol. sn-glycerol 3-phosphate:ubiquinone-8 oxidoreductase (EC 1.1.5.3, 1.1.99.5), encoded by 1601_._15_._peg_._641.
- Glycerol-3-phosphate + 2-Demethylmenaquinone 8 <=> Glycerone-phosphate + 2-Demethylmenaquinol 8 in the cytosol. anaerobic glycerol-3-phosphate dehydrogenase (EC 1.1.5.3, 1.1.99.5), encoded by 1601_._15_._peg_._641.
Subsystem: glycerol-3-phosphate to cytochrome bo oxidase electron transfer

- H2O + PPi => 2 Phosphate + H+ in the cytosol. diphosphate phosphohydrolase (EC 3.6.1.1), encoded by 1601_._15_._peg_._461.
Subsystem: (aminomethyl)phosphonate degradation

- H2O + N-Acetyl-beta-alanine <=> Acetate + beta-Alanine in the cytosol. N-Acetyl-beta-alanine amidohydrolase (EC 3.5.1.21), encoded by 1601_._15_._peg_._1104.
- beta-Alanyl-CoA <=> NH3 + Acrylyl-CoA in the cytosol. beta-alanyl-CoA ammonia-lyase (acryloyl-CoA-forming) (EC 4.3.1.6), encoded by 1601_._15_._peg_._2107.
Subsystem: beta-Alanine metabolism

- CTP + Ciliatine <=> PPi + H+ + CMPciliatine in the cytosol. CTP:ethanolamine-phosphate cytidylyltransferase (EC 2.7.7.14), encoded by 1601_._15_._peg_._345.
Subsystem: Phosphonate and phosphinate metabolism

- H2O + Inositol 1-phosphate => Phosphate + L-Inositol in the cytosol. 1D-myo-Inositol 1-phosphate phosphohydrolase (EC 3.1.3.25), encoded by 1601_._15_._peg_._83.
- H2O + Inositol 4-phosphate => Phosphate + L-Inositol in the cytosol. 1D-myo-Inositol 4-phosphate phosphohydrolase (EC 3.1.3.25), encoded by 1601_._15_._peg_._83.
Subsystem: Inositol phosphate metabolism

- H2O + NAD + beta-Alanopine <=> NADH + Pyruvate + H+ + beta-Alanine in the cytosol. N-(D-1-carboxyethyl)-beta-alanine:NAD+ oxidoreductase (beta-alanine-forming) (EC 1.5.1.26), encoded by 1601_._15_._peg_._606.
Subsystem: pyruvate fermentation to opines

- NAD + CoA + Acetaldehyde <=> NADH + Acetyl-CoA + H+ in the cytosol. acetaldehyde:NAD+ oxidoreductase (CoA-acetylating) (EC 1.2.1.10), encoded by 1601_._15_._peg_._1253.
- 2-Oxoglutarate + L-Phenylalanine <=> L-Glutamate + Phenylpyruvate in the cytosol. L-Phenylalanine:2-oxoglutarate aminotransferase (EC 2.6.1.1, 2.6.1.5, 2.6.1.57), encoded by 1601_._15_._peg_._448 or 1601_._15_._peg_._450.
Subsystem: Phenylalanine metabolism

- 2 Acetyl-CoA <=> CoA + Acetoacetyl-CoA in the cytosol. Acetyl-CoA:acetyl-CoA C-acetyltransferase (EC 2.3.1.9), encoded by 1601_._15_._peg_._2064 or 1601_._15_._peg_._2064.
- NAD + 1-Alcohol <=> NADH + H+ + RCHO in the cytosol. primary_alcohol:NAD+ oxidoreductase (EC 1.1.1.1, 1.1.1.71), encoded by 1601_._15_._peg_._1253 or 1601_._15_._peg_._14 or 1601_._15_._peg_._531.
Subsystem: Fatty Acid Degradation

- H2O + 2 H+ + Citrulline <=> CO2 + NH3 + Ornithine in the cytosol. L-Citrulline N5-carbamoyldihydrolase (EC 3.5.1.20), encoded by 1601_._15_._peg_._1120 or 1601_._15_._peg_._231.
Subsystem: L-proline biosynthesis II (from arginine)

- UDP-N-acetyl-D-mannosamine + Undecaprenyl diphospho N-acetyl-glucosamine <=> UDP + N-Acetyl-beta-D-mannosaminyl-1,4-N-acetyl-D- glucosaminyldiphosphoundecaprenol in the cytosol. UDP-N-acetyl-D-mannosamine:N-acetyl-beta-D-glucosaminyldiphosphoundecaprenol beta-1,4-N-acetylmannosaminyltransferase (EC 2.4.1.187), encoded by 1601_._15_._peg_._1102.
Subsystem: poly(ribitol phosphate) wall teichoic acid biosynthesis I (B. subtilis)

- S-Adenosyl-L-methionine + Cycloartenol <=> S-Adenosyl-homocysteine + H+ + 24-Methylenecycloartanol in the cytosol. rxn07312 (EC 2.1.1.41), encoded by 1601_._15_._peg_._607.
- S-Adenosyl-L-methionine + Zymosterol <=> S-Adenosyl-homocysteine + H+ + Fecosterol in the cytosol. S-Adenosyl-L-methionine:zymosterol C-methyltransferase (EC 2.1.1.41), encoded by 1601_._15_._peg_._607.
Subsystem: Steroid biosynthesis

- 2 Sucrose <=> D-Glucose + 1F-beta-D-Fructosylsucrose in the cytosol. sucrose:sucrose 1'-beta-D-fructosyltransferase (EC 2.4.1.99), encoded by 1601_._15_._peg_._1475.
Subsystem: fructan biosynthesis

- Glycerol [cytosol] <=> Glycerol [extracellular]. glycerol transport in/out via diffusion reversible, encoded by 1601_._15_._peg_._2240 or 1601_._15_._peg_._374 or 1601_._15_._peg_._642.
Subsystem: glycerol degradation I

- ATP + Dephospho-CoA <=> Adenine + 2'-(5''-triphosphoribosyl)-3'-dephospho-CoA in the cytosol. ATP:3'-dephospho-CoA 5-triphosphoribosyltransferase (EC 2.4.2.52, 2.7.8.25), encoded by 1601_._15_._peg_._1919.
Subsystem: citrate lyase activation

- NADH + FMN + 2 H+ => NAD + FMNH2 in the cytosol. FMNH2:NAD+ oxidoreductase (EC 1.5.1.-, 1.5.1.29, 1.5.1.39), encoded by 1601_._15_._peg_._738.
Subsystem: Butirosin and neomycin biosynthesis

- L-Arginine + Glyceraldehyde3-phosphate <=> Phosphate + H+ + L-N2-(2-Carboxyethyl)arginine in the cytosol. rxn03762 (EC 2.5.1.66), encoded by 1601_._15_._peg_._1049 or 1601_._15_._peg_._889.
Subsystem: Clavulanic acid biosynthesis

- ATP + Riboflavin <=> ADP + FMN + H+ in the cytosol. ATP:riboflavin 5'-phosphotransferase (EC 2.7.1.26), encoded by 1601_._15_._peg_._1512 and 1601_._15_._peg_._1512.
- ATP + FMN => PPi + FAD in the cytosol. ATP:FMN adenylyltransferase (EC 2.7.7.2), encoded by 1601_._15_._peg_._1512 and 1601_._15_._peg_._1512.
Subsystem: Riboflavin metabolism

- H2O + Acetyl-CoA + Acetoacetyl-CoA => CoA + H+ + HMG-CoA in the cytosol. acetyl-CoA:acetoacetyl-CoA C-acetyltransferase (thioester-hydrolysing, carboxymethyl-forming) (EC 2.3.3.10, 4.1.3.5), encoded by 1601_._15_._peg_._1356.
Subsystem: Synthesis and degradation of ketone bodies

- CMP + 2 H+ + Plasmenylethanolamine <=> CDPethanolamine + 1-Alkenyl-2-acylglycerol in the cytosol. rxn07261 (EC 2.7.8.1), encoded by 1601_._15_._peg_._110.
- CDPethanolamine + 1-Alkyl-2-acylglycerol <=> CMP + 2 H+ + 1-Alkyl-2-acylglycerophosphoethanolamine in the cytosol. CDPethanolamine:1-alkyl-2-acylglycerol ethanolaminephosphotransferase (EC 2.7.8.1), encoded by 1601_._15_._peg_._110.
Subsystem: Ether lipid metabolism

- ATP + Lipoate <=> PPi + Lipoyl-AMP in the cytosol. ATP:lipoate adenylyltransferase (EC 2.7.7.63), encoded by 1601_._15_._peg_._1791.
Subsystem: Lipoic acid metabolism

- UDP-galactose + Undecaprenylphosphate <=> UMP + alpha-D-Galactosyl-diphosphoundecaprenol in the cytosol. UDP galactose:undecaprenyl-phosphate galactose phosphotransferase (EC 2.7.8.6), encoded by 1601_._15_._peg_._976.
Subsystem: succinoglycan biosynthesis

- H2O + NAD + 1-Hydroxy-2-naphthaldehyde <=> NADH + 2 H+ + 1-Hydroxy-2-naphthoate in the cytosol. rxn03921 (EC 1.2.1.-), encoded by 1601_._15_._peg_._1360.
- H2O + NAD + o-Formylbenzoic acid <=> NADH + 2 H+ + Phthalate in the cytosol. 2-formylbenzoate:NAD+ oxidoreductase (EC 1.2.1.78), encoded by 1601_._15_._peg_._1360.
Subsystem: Polycyclic aromatic hydrocarbon degradation

- 2-Oxo-6-aminocaproate => H2O + H+ + delta1-Piperideine-2-carboxylate in the cytosol. 6-Amino-2-oxohexanoate cyclation, no gene assigned.
- H2O + NADP + Lysopine <=> NADPH + Pyruvate + L-Lysine + H+ in the cytosol. N2-(D-1-carboxylethyl)-L-lysine:NADP+ oxidoreductase (L-lysine-forming) (EC 1.5.1.16), encoded by 1601_._15_._peg_._1105.
Subsystem: Lysine degradation

- S-Adenosyl-L-methionine + Apigenin <=> S-Adenosyl-homocysteine + H+ + Acacetin in the cytosol. S-Adenosyl-L-methionine:5,7,4'-trihydroxyflavone 4'-O-methyltransferase (EC 2.1.1.75), encoded by 1601_._15_._peg_._2135.
Subsystem: Flavone and flavonol biosynthesis

- Isopentenyldiphosphate + Farnesyldiphosphate => PPi + H+ + trans,trans,cis-Geranylgeranyl diphosphate in the cytosol. Farnesyl diphosphate:Isopentenyl diphosphate farnesyl cistransferase (EC 2.5.1.-), encoded by 1601_._15_._peg_._1499.
Subsystem: rubber biosynthesis

- H2O + NADP + Nitrite <=> NADPH + H+ + Nitrate in the cytosol. nitrite:NADP+ oxidoreductase (EC 1.7.1.2, 1.7.1.3), encoded by 1601_._15_._peg_._1850.
Subsystem: Nitrogen metabolism

- DMAPP + Leachianone G <=> PPi + H+ + Sophoraflavanone G in the cytosol. dimethylallyl-diphosphate:leachianone-G 2''-dimethylallyltransferase (EC 2.5.1.71), encoded by 1601_._15_._peg_._1714.
Subsystem: sophoraflavanone G biosynthesis

- Phosphoenolpyruvate + Glycerone <=> Pyruvate + Glycerone-phosphate in the cytosol. Phosphoenolpyruvate:glycerone phosphotransferase (EC 2.7.1.121), encoded by 1601_._15_._peg_._1240 or 1601_._15_._peg_._1240 or 1601_._15_._peg_._1239 or 1601_._15_._peg_._1238.
Subsystem: glycerol degradation V

- NAD + 6-Phospho-D-gluconate <=> NADH + CO2 + D-Ribulose5-phosphate in the cytosol. rxn11040 (EC 1.1.1.343, 1.1.1.44), encoded by 1601_._15_._peg_._1351.
Subsystem: heterolactic fermentation

- H2O + NADP + 5-(2'-Formylethyl)-4,6-dihydroxypicolinate <=> NADPH + 2 H+ + 5-(2'-Carboxyethyl)-4,6-dihydroxypicolinate in the cytosol. rxn03366 (EC 1.2.1.-), encoded by 1601_._15_._peg_._1360.
- H2O + NAD + 5-(2'-Formylethyl)-4,6-dihydroxypicolinate <=> NADH + 2 H+ + 5-(2'-Carboxyethyl)-4,6-dihydroxypicolinate in the cytosol. rxn03365 (EC 1.2.1.-), encoded by 1601_._15_._peg_._1360.
Subsystem: Tryptophan metabolism

- ADP [cytosol] + Phosphate [cytosol] + 4 H+ [extracellular] <=> H2O [cytosol] + ATP [cytosol] + 3 H+ [cytosol]. F(1)-ATPase (EC 3.6.3.14, 7.1.2.2), encoded by 1601_._15_._peg_._1923 and 1601_._15_._peg_._1924 and 1601_._15_._peg_._1925 and 1601_._15_._peg_._1926 and 1601_._15_._peg_._1927.
Subsystem: ATP biosynthesis

- CTP + KDO => PPi + H+ + CMP-KDO in the cytosol. CTP:3-deoxy-D-manno-octulosonate cytidylyltransferase (EC 2.7.7.38), encoded by 1601_._15_._peg_._1500.
Subsystem: Lipopolysaccharide biosynthesis

- D-Lactate + Ubiquinone-8 => Pyruvate + Ubiquinol-8 in the cytosol. D-lactate dehydrogenase (EC 1.1.-.-, 1.1.2.4, 1.1.5.-), encoded by 1601_._15_._peg_._1382 or 1601_._15_._peg_._1722.
Subsystem: superpathway of methylglyoxal degradation

- NADH + H+ + Ubiquinone-8 => NAD + Ubiquinol-8 in the cytosol. dihydronicotinamide adenine dinucleotide-coenzyme Q reductase (EC 1.6.5.2, 1.6.5.3, 1.6.5.9), encoded by 1601_._15_._peg_._1195 or 1601_._15_._peg_._1818 or 1601_._15_._peg_._636.
Subsystem: aerobic respiration I (cytochrome c)

- H2O + 2'-Hydroxybiphenyl-2-sulfinate <=> Sulfite + 2-Biphenylol in the cytosol. 2'-hydroxybiphenyl-2-sulfinate sulfohydrolase (EC 3.13.1.3), encoded by 1601_._15_._peg_._40.
Subsystem: dibenzothiophene desulfurization

- H2O + 3-Ketolactose <=> beta-D-Glucose + 3-Keto-beta-D-galactose in the cytosol. 3-Ketolactose galactohydrolase (EC 3.2.1.23), encoded by 1601_._15_._peg_._1140.
Subsystem: lactose degradation II

- Violaxanthin <=> Neoxanthin in the cytosol. violaxanthin-neoxanthin isomerase (epoxide-opening) (EC 5.3.99.9), encoded by 1601_._15_._peg_._1908 or 1601_._15_._peg_._2088 or 1601_._15_._peg_._508 or 1601_._15_._peg_._519 or 1601_._15_._peg_._949.
- 9'-cis-Neoxanthin <=> 9-cis-Violaxanthin in the cytosol. violaxanthin-neoxanthin isomerase (epoxide-opening) (EC 5.3.99.9), encoded by 1601_._15_._peg_._1908 or 1601_._15_._peg_._2088 or 1601_._15_._peg_._508 or 1601_._15_._peg_._519 or 1601_._15_._peg_._949.
Subsystem: Carotenoid biosynthesis

- (Z)-Phenylacetaldehyde oxime <=> H2O + Benzyl cyanide in the cytosol. (Z)-phenylacetaldehyde-oxime hydro-lyase (EC 4.99.1.7), encoded by 1601_._15_._peg_._422.
Subsystem: Cyanoamino acid metabolism

- NADH + H+ + Chloral hydrate <=> H2O + NAD + Trichloroethanol in the cytosol. Trichloroethanol:NAD+ oxidoreductase (EC 1.1.1.1), encoded by 1601_._15_._peg_._1253 or 1601_._15_._peg_._14 or 1601_._15_._peg_._531.
Subsystem: Metabolism of xenobiotics by cytochrome P450

- CMP-N-acetylneuraminate + GM3 <=> CMP + H+ + GD3 in the cytosol. CMP-N-acetylneuraminate:alpha-N-acetylneuraminyl-2,3-beta-D-galactoside alpha-2,8-N-acetylneuraminyltransferase (EC 2.4.99.8), encoded by 1601_._15_._peg_._1372.
- H2O + GM1 <=> Galactose + GM2 in the cytosol. D-Galactosyl-N-acetyl-D-galactosaminyl-(N-acetylneuraminyl)-D- galactosyl-D-glucosylceramide galactohydrolase (EC 3.2.1.23), encoded by 1601_._15_._peg_._1140.
Subsystem: Glycosphingolipid biosynthesis - ganglio series

- H+ + 4-Carboxymuconolactone => CO2 + 3-oxoadipate-enol-lactone in the cytosol. 4-Carboxymuconolactone carboxy-lyase (EC 4.1.1.44), encoded by 1601_._15_._peg_._1783.
- H2O + NADP + CO2 + Quinol => NADPH + O2 + 2 H+ + 4-Hydroxybenzoate in the cytosol. 4-hydroxybenzoate,NADPH:oxygen oxidoreductase (1-hydroxylating, decarboxylating) (EC 1.14.13.64), no gene assigned.
Subsystem: Benzoate degradation

- Homocysteine + S-Methyl-L-methionine <=> 2 L-Methionine + H+ in the cytosol. S-methylmethionine homocysteine transmethylase (EC 2.1.1.10), encoded by 1601_._15_._peg_._1959.
Subsystem: L-methionine salvage from L-homocysteine

- NADPH + H+ + N2-Acetyl-L-aminoadipyl-delta-phosphate => NADP + Phosphate + N2-Acetyl-L-aminoadipate semialdehyde in the cytosol. rxn04658 (EC 1.2.1.-), encoded by 1601_._15_._peg_._1360.
Subsystem: L-lysine biosynthesis V

- Farnesyldiphosphate <=> PPi + H+ + alpha-Farnesene in the cytosol. (2E,6E)-farnesyl-diphosphate lyase [(3E,6E)-alpha-farnesene-forming] (EC 4.2.3.46), encoded by 1601_._15_._peg_._1756.
Subsystem: Sesquiterpenoid and triterpenoid biosynthesis

- PRPP + 5-FU <=> PPi + 5-Fluorouridine monophosphate in the cytosol. 5-fluorouridine monophosphate:diphosphate phospho-alpha-D-ribosyl-transferase (EC 2.4.2.10), encoded by 1601_._15_._peg_._823.
- H2O + H+ + 5'-Deoxy-5-fluorocytidine <=> NH3 + Doxifluridine in the cytosol. 5'-deoxy-5-fluorocytidine aminohydrolase (EC 3.5.4.5), encoded by 1601_._15_._peg_._1369.
Subsystem: Drug metabolism - other enzymes

- CO2 + 2-Oxobutyrate <=> H+ + Methyloxaloacetate in the cytosol. methyloxaloacetate carboxy-lyase (2-oxobutanoate-forming) (EC 4.1.1.3), encoded by 1601_._15_._peg_._1645.
Subsystem: C5-Branched dibasic acid metabolism

- NAD + 3,4-Dihydroxyphenylethyleneglycol <=> NADH + H+ + 3,4-Dihydroxymandelaldehyde in the cytosol. 3,4-Dihydroxyphenylethyleneglycol:NAD+ oxidoreductase (EC 1.1.1.1), encoded by 1601_._15_._peg_._1253 or 1601_._15_._peg_._14 or 1601_._15_._peg_._531.
Subsystem: Tyrosine metabolism

- ATP + Sedoheptulose7-phosphate <=> ADP + H+ + Sedoheptulose 1,7-bisphosphate in the cytosol. ATP:Sedoheptulose 7-phosphate 1-phosphotransferase (EC 2.7.1.11), encoded by 1601_._15_._peg_._993 or (1601_._15_._peg_._1766 or 1601_._15_._peg_._809).
Subsystem: sedoheptulose bisphosphate bypass

- dTDP-4-amino-4,6-dideoxy-D-glucose <=> NH3 + dTDP-3-oxo-4,6-dideoxy-D-glucose in the cytosol. dTDP-4-amino-4,6-dideoxy-D-glucose ammonia-lyase(dTDP-3-oxo-4,6-dideoxy-D-glucose-forming) (EC 4.3.1.-), encoded by 1601_._15_._peg_._384.
Subsystem: Polyketide sugar unit biosynthesis

- NADP + D-glucose-6-phosphate <=> NADPH + H+ + 6-phospho-D-glucono-1-5-lactone in the cytosol. D-glucose-6-phosphate:NADP+ 1-oxidoreductase (EC 1.1.1.363, 1.1.1.49), encoded by 1601_._15_._peg_._1887.
Subsystem: pentose phosphate pathway (oxidative branch) I

- 3 S-Adenosyl-L-methionine <=> 4 H+ + 3 5-Methylthioadenosine + Nicotianamine in the cytosol. S-adenosyl-L-methionine:S-adenosyl-L-methionine 3-amino-3-carboxypropyltransferase (EC 2.5.1.43), encoded by 1601_._15_._peg_._299.
Subsystem: 2'-deoxymugineic acid phytosiderophore biosynthesis

- D-Arabinonate <=> H2O + 2-Dehydro-3-deoxy-D-xylonate in the cytosol. D-Arabinonate hydro-lyase (EC 4.2.1.5), encoded by 1601_._15_._peg_._627.
Subsystem: superpathway of pentose and pentitol degradation

- NAD + CoA + 3MOP => NADH + CO2 + 2-Methylbutyryl-CoA in the cytosol. (S)-3-methyl-2-oxopentanoate:NAD+ 2-oxidoreductase (CoA-methylbutanoylating) (EC 1.2.1.-, 1.2.1.25), no gene assigned.
Subsystem: L-isoleucine degradation I

- UDP-N-acetylglucosamine + Undecaprenylphosphate => UMP + Undecaprenyl diphospho N-acetyl-glucosamine in the cytosol. UDP-N-acetyl-D-glucosamine:undecaprenyl-phosphate N-acetyl-D-glucosamine phosphotransferase (EC 2.7.8.33), no gene assigned.
Subsystem: enterobacterial common antigen biosynthesis

- 1-4-Dihydroxy-2-naphthoate + Farnesylfarnesylgeraniol => CO2 + PPi + 2-Demethylmenaquinol 8 in the cytosol. 1,4-dihydroxy-2-naphthoate octaprenyltransferase (EC 2.5.1.74), no gene assigned.
- S-Adenosyl-L-methionine + 2-Demethylmenaquinol 8 => S-Adenosyl-homocysteine + H+ + Menaquinol 8 in the cytosol. S-adenosylmethione:2-demthylmenaquinole methyltransferase (menaquinone 8) (EC 2.1.1.163), no gene assigned.
Subsystem: superpathway of chorismate metabolism

- NAD + CoA + 4MOP => NADH + CO2 + Isovaleryl-CoA in the cytosol. 4-methyl-2-oxopentanoate:NAD+ oxidoreductase (CoA-mehtylpropanoylating) (EC 1.2.1.25), no gene assigned.
Subsystem: L-leucine degradation I